purine nucleobases degradation I (anaerobic) in an organism or community that the file does not name
Subsystem of Rectum.out.p_ctg.gfa.seq.fa.len.linear.fa.bin.1282 (ParkinsonLab/ChickenGIT_modeling), a genome-scale metabolic model of an organism or community that the file does not name. It holds 3 reactions and 2 genes.
The model file names no subsystems; reactions are grouped by the subsystem or pathway that their identifiers have in BiGG, VMH, KEGG or MetaCyc, so a group may be only a fragment of its pathway.

reaction | equation | compartment | EC | gene rule | PMID
rxn00225_c0: ATP:acetate phosphotransferase | ATP + Acetate ⇌ ADP + Acetylphosphate | cytosol | 2.7.2.1 | Rectum_out_p_ctg_gfa_seq_fa_len_linear_f_764517_763363 | -
rxn01211_c0: 5,10-Methenyltetrahydrofolate 5-hydrolase(decyclizing) | H2O + 5-10-Methenyltetrahydrofolate ⇌ H+ + 10-Formyltetrahydrofolate | cytosol | 3.5.4.9 | Rectum_out_p_ctg_gfa_seq_fa_len_linear_f_18669_19487 | -
rxn11676_c0: acetyl-phosphate ammonia:thioredoxin disulfide oxidoreductase(glycine-forming) | Phosphate + H+ + Glycine + trdrd → H2O + NH3 + Acetylphosphate + trdox | cytosol | 1.21.4.2 | - | -